Sink in an organism or community that the file does not name
Subsystem of reduced_model (LewisLabUCSD/iCHO3K), a genome-scale metabolic model of an organism or community that the file does not name. It holds 1 reaction.

Boundary reactions, endoplasmic reticulum, both ways: glycophosphatidylinositol (GPI)-anchored protein precursor.